Gonzalez2010_N_pharaonis_metabolism (ankueken/network_reduction_by_balanced_complexes): genome-scale metabolic model of an organism or community that the file does not name
File N_pharaonis.mat in the GitHub repository ankueken/network_reduction_by_balanced_complexes.

The model has 1060 reactions, 562 metabolites and 0 genes. Metabolites by compartment: intracellular 476, extracellular 86.
The model file names no subsystems; reactions are grouped by the subsystem or pathway that their identifiers have in BiGG, VMH, KEGG or MetaCyc, so a group may be only a fragment of its pathway.

Subsystems (reactions, genes):
- Exchange and demand reactions: 176, 0
- Transport: 131, 0
- Purine metabolism: 79, 0
- Reactions with no subsystem: 71, 0
- Porphyrin and chlorophyll metabolism: 64, 0
- Pyrimidine metabolism: 48, 0
- Fatty acid elongation: 40, 0
- Phenylalanine, tyrosine and tryptophan biosynthesis: 34, 0
- Glycolysis / Gluconeogenesis: 32, 0
- Arginine and proline metabolism: 29, 0
- Glycine, serine and threonine metabolism: 26, 0
- Alanine, aspartate and glutamate metabolism: 22, 0
- Valine, leucine and isoleucine biosynthesis: 20, 0
- Histidine metabolism: 20, 0
- Pentose phosphate pathway: 19, 0
- Folate biosynthesis: 19, 0
- Valine, leucine and isoleucine degradation: 18, 0
- Citrate cycle (TCA cycle): 17, 0
- Lysine biosynthesis: 16, 0
- Cysteine and methionine metabolism: 14, 0
- Fatty Acid Degradation: 13, 0
- Riboflavin metabolism: 11, 0
- Phenylalanine metabolism: 10, 0
- One carbon pool by folate: 9, 0
- Terpenoid backbone biosynthesis: 9, 0
- Pyruvate metabolism: 9, 0
- Ubiquinone and other terpenoid-quinone biosynthesis: 8, 0
- beta-Alanine metabolism: 8, 0
- Pantothenate and CoA biosynthesis: 8, 0
- Carotenoid biosynthesis: 8, 0
- Glyoxylate and dicarboxylate metabolism: 7, 0
- Nicotinate and nicotinamide metabolism: 7, 0
- Fructose and mannose metabolism: 6, 0
- Galactose metabolism: 6, 0
- Glycerophospholipid metabolism: 5, 0
- Tryptophan metabolism: 4, 0
- Synthesis and degradation of ketone bodies: 4, 0
- Pentose and glucuronate interconversions: 4, 0
- Streptomycin biosynthesis: 2, 0
- superpathway of branched chain amino acid biosynthesis: 2, 0
- Fatty acid biosynthesis: 2, 0
- Sulfur metabolism: 2, 0
- unsaturated, even numbered fatty acid beta-oxidation: 2, 0
- Toluene degradation: 2, 0
- Propanoate metabolism: 2, 0
- L-lysine biosynthesis I: 2, 0
- Taurine and hypotaurine metabolism: 2, 0
- Thiamine metabolism: 2, 0
- Starch and sucrose metabolism: 2, 0
- superoxide radicals degradation: 2, 0
- gluconeogenesis III: 1, 0
- Amino sugar and nucleotide sugar metabolism: 1, 0
- Retinol metabolism: 1, 0
- Carbon fixation in photosynthetic organisms: 1, 0
- (aminomethyl)phosphonate degradation: 1, 0

Biomass reaction Growth: Protein: 46.48 L-Histidine + 210.08 L-Leucine + 121.33 L-Isoleucine + 325.68 L-Aspartate + 97.7 L-Lysine + 213.87 L-Valine + 185.04 L-Threonine + 248.21 L-Alanine + 368.67 L-Glutamate + 249.99 Glycine + 159.82 L-Proline + 74.12 L-Tyrosine + 81.42 L-Asparagine + 24.82 L-Cysteine + 110.12 L-Glutamine + 168.82 L-Arginine + 148.08 L-Serine + 55.06 L-Methionine + 33.73 L-Tryptophan + 107.76 L-Phenylalanine => BM: Amino acids (OD ml)

Biomass reaction Growth: (Assemble): BM: Amino acids (OD ml) + BM: S-layer glyco (OD ml) + BM: Lipids (OD ml) + BM: Cofactors (OD ml) + BM: RNA (OD ml) + BM: DNA (OD ml) + BM: Salts (OD ml) + BM: Energy (OD ml) => Biomass (OD ml)